NAD phosphorylation and transhydrogenation in an organism or community that the file does not name
Subsystem of C_beijerinckii_791 (DriesClose/Validation-PaRMMoSaHN), a genome-scale metabolic model of an organism or community that the file does not name. It holds 6 reactions and 1 gene.

1. ATP:NAD+ 2'-phosphotransferase, EC 2.7.1.23
   ATP + NAD => H+ + ADP + NADP  (cytosol)
   Genes: HFBJIN_08805

2. NAD kinase (GTP), EC 2.7.1.23
   NAD + GTP => H+ + NADP + GDP  (cytosol)
   Genes: HFBJIN_08805

3. NAD kinase (dATP), EC 2.7.1.23
   NAD + dATP => H+ + NADP + dADP  (cytosol)
   Genes: HFBJIN_08805

4. NAD kinase (dGTP), EC 2.7.1.23
   NAD + dGTP => H+ + NADP + dGDP  (cytosol)
   Genes: HFBJIN_08805

5. NAD kinase (dCTP), EC 2.7.1.23
   NAD + dCTP => H+ + NADP + dCDP  (cytosol)
   Genes: HFBJIN_08805

6. NAD kinase (dTTP), EC 2.7.1.23
   NAD + TTP => H+ + NADP + dTDP  (cytosol)
   Genes: HFBJIN_08805